One subsystem of Path2Models BMID000000140976, a genome-scale metabolic model of Mesorhizobium ciceri bv. biserrulae (strain HAMBI 2942 / LMG 23838 / WSM1271): 9 reactions and 4 genes.
The model assigns no subsystems; reactions are grouped by the KEGG pathway of their KEGG reaction, so a group may be only a fragment of its pathway. Arrows are two-way because the pipeline did not curate directions.

- CoA + 5-methyl-3-oxo-4-hexenoyl-CoA <-> acetyl-CoA(4-) + 3-methylbut-2-enoyl-CoA in the intracellular. 3-methylcrotonyl-CoA:acetyl-CoA C-acyltransferase (EC 2.3.1.16), encoded by Mesci_1095.
- CoA + 7-methyl-3-oxooct-6-enoyl-CoA OK <-> acetyl-CoA(4-) + 5-methylhex-4-enoyl-CoA in the intracellular. 7-methyl-3-oxo-6-octenoyl-CoA:acetyl-CoA C-acyltransferase (EC 2.3.1.-, 2.3.1.16), encoded by Mesci_1095.
- H2O + (2E)-5-methylhexa-2,4-dienoyl-CoA <-> 3-hydroxy-5-methylhex-4-enoyl-CoA in the intracellular. 3-hydroxy-5-methylhex-4-enoyl-CoA hydro-lyase (EC 4.2.1.-, 4.2.1.17), encoded by Mesci_6001 or Mesci_6037.
- H(+) + NADH(2-) + 5-methyl-3-oxo-4-hexenoyl-CoA <-> 3-hydroxy-5-methylhex-4-enoyl-CoA + NAD(+) in the intracellular. 3-hydroxy-5-methylhex-4-enoyl-CoA:NAD+ oxidoreductase (EC 1.1.1.35), encoded by Mesci_6001.
- H2O + (R)-(+)-citronellal + NAD(+) <-> H(+) + H(+) + NADH(2-) + citronellate in the intracellular. R08087 (EC 1.2.1.-), encoded by Mesci_2338.
- H2O + (S)-(-)-citronellal + NAD(+) <-> H(+) + H(+) + NADH(2-) + citronellate in the intracellular. R08096 (EC 1.2.1.-), encoded by Mesci_2338.
- (R)-(+)-citronellol + NAD(+) <-> H(+) + NADH(2-) + (R)-(+)-citronellal in the intracellular. alcohol dehydrogenase [NAD(P)+] (EC 1.1.1.-), encoded by Mesci_2338.
- H(+) + (R)-(+)-citronellal + NADPH <-> NADP(+) + (R)-(+)-citronellol in the intracellular. R08084 (EC 1.1.1.183), encoded by Mesci_2338.
- H(+) + NADH(2-) + (S)-(-)-citronellal <-> NAD(+) + (S)-(-)-citronellol in the intracellular. alcohol dehydrogenase [NAD(P)+] (EC 1.1.1.-), encoded by Mesci_2338.

Genes: Mesci_1095, Mesci_6001, Mesci_6037, Mesci_2338

Subsystem: Geraniol degradation